KBase model GCF_001499655.1: Oxidative Phosphorylation
Organism: Candidatus Protochlamydia naegleriophila
6 reactions and 13 genes.
The model file names no subsystems; reactions are grouped by the subsystem or pathway that their identifiers have in BiGG, VMH, KEGG or MetaCyc, so a group may be only a fragment of its pathway.

- 2 H+ [cytosol] + H2 [cytosol] + Ubiquinone-8 [cytosol] => 2 H+ [extracellular space] + Ubiquinol-8 [cytosol]. hydrogenase (ubiquinone-8: 2 protons) (EC 1.18.99.1), encoded by PNK_RS08000.
- FADH2 + Ubiquinone-8 => FAD + H+ + Ubiquinol-8 in the cytosol. succinate dehyrdogenase, encoded by (PNK_RS10950 and PNK_RS10945) or PNK_RS10955.
- NADH + H+ + 2-Demethylmenaquinone 8 => NAD + 2-Demethylmenaquinol 8 in the cytosol. quinone reductase (EC 1.6.5.2, 1.6.5.3), encoded by PNK_RS10745.
- NADH [cytosol] + NADP [cytosol] + 2 H+ [extracellular space] <=> NAD [cytosol] + NADPH [cytosol] + 2 H+ [cytosol]. NAD(P) transhydrogenase (EC 1.6.1.1), encoded by PNK_RS06870.
- NADH + H+ + Menaquinone 8 => NAD + Menaquinol 8 in the cytosol. NADH dehydrogenase (menaquinone-8 & 0 protons) (EC 1.6.5.3), encoded by PNK_RS10745.
- 0.5 O2 [cytosol] + 2 H+ [cytosol] + Menaquinol 8 [cytosol] => H2O [cytosol] + 2 H+ [extracellular space] + Menaquinone 8 [cytosol]. cytochrome oxidase bd (menaquinol-8: 2 protons), encoded by PNK_RS00130 or PNK_RS03320 or PNK_RS08000 or PNK_RS00125 or PNK_RS03310 or PNK_RS07995 or PNK_RS10955 or PNK_RS03305 or PNK_RS03315.

Genes: PNK_RS08000, PNK_RS10950, PNK_RS10945, PNK_RS10955, PNK_RS10745, PNK_RS06870, PNK_RS00130, PNK_RS03320, PNK_RS00125, PNK_RS03310, PNK_RS07995, PNK_RS03305, PNK_RS03315